m9-EX_glc_e:7.44-controlContext_Model (extrevaro/e-merlin): Reactions with no subsystem
Organism: Pseudomonas putida KT2440
10 reactions and 13 genes.

1. Catalase  periplasm (CATpp)
   2 Hydrogen peroxide -> 2 H2O + O2  (periplasm)
   Genes: PP_0481 or PP_2887

2. Dihydromonapterin reductase (DHMPTRx)
   Dihydromonapterin + H+ + NADH -> NAD+ + Tetrahydromonapterin  (cytosol)
   Genes: PP_2432

3. NADH peroxidase (NADHPO), EC 1.11.1.1
   H+ + Hydrogen peroxide + NADH -> 2 H2O + NAD+  (cytosol)
   Genes: PP_2439 and PP_2440

4. L Aminoacid acyltransferase (MTSOXINACT)
   Acetyl-CoA + Methionine sulfoximine -> CoA + H+ + N Acetylmethionine sulfoximine  (cytosol)
   Genes: PP_4846

5. L Phosphinothricin N acyltransferase (PPTRNACT)
   Acetyl-CoA + L Phosphinothricin -> CoA + H+ + N Acetylphosphinothricin  (cytosol)
   Genes: PP_1924

6. Alcohol dehydrogenase  forward rxn  ethanol   acetaldehyde (ALCDpp)
   Ethanol + Pyrroloquinoline-quinone -> Acetaldehyde + Reduced pyrroloquinoline-quinone  (periplasm)
   Genes: PP_2674

7. DsbC:glutathione thiotransferase (DSBCGT)
   Protein disulfide isomerase II (oxidized) + 2 Reduced glutathione -> Protein disulfide isomerase II (reduced) + Oxidized glutathione  (periplasm)
   Genes: PP_1469

8. DsbG:glutathione thiotransferase (DSBGGT)
   Periplasmic disulfide isomerase/thiol-disulphide oxidase (oxidized) + 2 Reduced glutathione -> Periplasmic disulfide isomerase/thiol-disulphide oxidase (reduced) + Oxidized glutathione  (periplasm)
   Genes: PP_4237

9. Glutaredoxin reductase (GRXR), EC 1.8.4.2
   Glutaredoxin (oxidized) + 2 Reduced glutathione -> Glutaredoxin (reduced) + Oxidized glutathione  (cytosol)
   Genes: PP_2958 or PP_5054

10. Phosphoadenylyl selenate reductase  glutaredoxin (ADSELR2)
   3'-Phosphoadenylylselenate + Glutaredoxin (reduced) -> 2 H+ + Glutaredoxin (oxidized) + Adenosine 3',5'-bisphosphate + Selenite  (cytosol)
   Genes: (PP_2328 and PP_2958) or (PP_2328 and PP_5054)